GCF_964249795.1 (pascalaldo/bigg_models_data): Cell Wall/Membrane/Envelope Metabolism
Organism: an organism or community that the file does not name
3 reactions and 3 genes.
The model file names no subsystems; reactions are grouped by the subsystem or pathway that their identifiers have in BiGG, VMH, KEGG or MetaCyc, so a group may be only a fragment of its pathway.

reaction | equation | compartment | EC | gene rule | PMID
MI1PP_1: Myo-inositol 1-phosphatase | H2O + 1D-myo-Inositol 1-phosphate -> Myo-Inositol + Phosphate | cytosol | - | CLOINNGCF_964249795_08225 | -
UAGDP_1: UDP-N-acetylglucosamine diphosphorylase | N-Acetyl-D-glucosamine 1-phosphate + UTP + H+ -> Diphosphate + UDP-N-acetyl-D-glucosamine | cytosol | - | CLOINNGCF_964249795_10580 | -
UAGCVT_1: UDP-N-acetylglucosamine 1-carboxyvinyltransferase | Phosphoenolpyruvate + UDP-N-acetyl-D-glucosamine -> Phosphate + UDP-N-acetyl-3-O-(1-carboxyvinyl)-D-glucosamine | cytosol | - | CLOINNGCF_964249795_22115 | -